One subsystem of Path2Models BMID000000142681, a genome-scale metabolic model of Escherichia coli (strain ATCC 33849 / DSM 4235 / NCIB 12045 / K12 / DH1): 35 reactions and 45 genes.
The model assigns no subsystems; reactions are grouped by the KEGG pathway of their KEGG reaction, so a group may be only a fragment of its pathway. Arrows are two-way because the pipeline did not curate directions.

reaction | equation | compartment | EC | gene rule | PMID
alpha-D-Glucose 6-phosphate ketol-isomerase | beta-D-fructofuranose 6-phosphate(2-) ⇌ alpha-D-glucose 6-phosphate(2-) | intracellular | 5.3.1.9 | ECDH1ME8569_3881 or MetaCyc_GJMW_4058_MONOMER | -
alpha-D-Glucose 1-phosphate 1,6-phosphomutase | alpha-D-glucose 6-phosphate(2-) ⇌ alpha-D-glucose 1-phosphate(2-) | intracellular | 5.4.2.10, 5.4.2.2, 5.4.2.5, 5.4.2.6, 5.4.2.8 | ECDH1ME8569_0646 or MetaCyc_GJMW_3008_MONOMER | -
UTP:alpha-D-glucose-1-phosphate uridylyltransferase | H(+) + diphosphate(3-) + UDP-D-glucose(2-) ⇌ H(+) + UTP (3-) + alpha-D-glucose 1-phosphate(2-) | intracellular | 2.7.7.9 | ECDH1ME8569_1174 or ECDH1ME8569_1979 or MetaCyc_GJMW_2460_MONOMER | -
UDP-glucose glucophosphohydrolase | H2O + UDP-D-glucose(2-) ⇌ 2 H(+) + UMP(2-) + alpha-D-glucose 1-phosphate(2-) | intracellular | 3.6.1.45, 3.6.1.8, 3.6.1.9 | ECDH1ME8569_2691 | -
ATP:alpha-D-glucose-1-phosphate adenylyltransferase | H(+) + ATP + alpha-D-glucose 1-phosphate(2-) ⇌ diphosphate(3-) + ADP-D-glucose | intracellular | 2.7.7.27 | ECDH1ME8569_3308 or MetaCyc_GJMW_286_MONOMER | -
ADP-glucose:1,4-alpha-D-glucan 4-alpha-D-glucosyltransferase | linear maltodextrin + ADP ⇌ ADP-D-glucose + linear maltodextrin | intracellular | 2.4.1.21 | ECDH1ME8569_3307 | -
1,4-alpha-D-Glucan:1,4-alpha-D-glucan 6-alpha-D-(1,4-alpha-D-glucano)-transferase | linear maltodextrin ⇌ starch | intracellular | 2.4.1.18 | ECDH1ME8569_3310 | -
1,4-alpha-D-Glucan glucanohydrolase | starch ⇌ starch + H2O | intracellular | 3.2.1.1 | ECDH1ME8569_1867 or ECDH1ME8569_3452 | -
1,4-alpha-D-Glucan:orthophosphate alpha-D-glucosyltransferase | linear maltodextrin + alpha-D-glucose 1-phosphate(2-) ⇌ starch + phosphate | intracellular | 2.4.1.1 | ECDH1ME8569_3296 or ECDH1ME8569_3306 | -
R09995 | alpha,alpha-trehalose ⇌ starch | intracellular | - | ECDH1ME8569_3309 | -
1,4-alpha-D-Glucan:1,4-alpha-D-glucan 4-alpha-D-glycosyltransferase | maltose ⇌ D-glucopyranose + linear maltodextrin | intracellular | 2.4.1.25 | ECDH1ME8569_3295 or ECDH1ME8569_0388 or ECDH1ME8569_3749 | -
alpha,alpha-Trehalose-6-phosphate phosphoglucohydrolase | H2O + alpha,alpha-trehalose 6-phosphate(2-) ⇌ D-glucopyranose + beta-D-glucose 6-phosphate(2-) | intracellular | 3.2.1.122, 3.2.1.93 | ECDH1ME8569_3568 or ECDH1ME8569_4095 | -
beta-D-Glucose 1-phosphate 1,6-phosphomutase | beta-D-glucose 1-phosphate(2-) ⇌ beta-D-glucose 6-phosphate(2-) | intracellular | 5.4.2.6 | ECDH1ME8569_1259 or MetaCyc_GJMW_2376_MONOMER | -
Maltose-6'-phosphate 6-phosphoglucohydrolase | H2O + maltose 6'-phosphate(2-) ⇌ D-glucopyranose + beta-D-glucose 6-phosphate(2-) | intracellular | 3.2.1.122 | ECDH1ME8569_3568 | -
alpha,alpha-trehalose glucohydrolase | alpha,alpha-trehalose + H2O ⇌ 2 D-glucopyranose | intracellular | 3.2.1.28 | ECDH1ME8569_1136 or ECDH1ME8569_3398 | -
sucrose:phosphate alpha-D-glucosyltransferase | sucrose + phosphate ⇌ beta-D-fructofuranose + alpha-D-glucose 1-phosphate(2-) | intracellular | 2.4.1.7 | ECDH1ME8569_1251 | -
ATP:D-fructose 6-phosphotransferase | H(+) + ADP + beta-D-fructofuranose 6-phosphate(2-) ⇌ beta-D-fructofuranose + ATP | intracellular | 2.7.1.1, 2.7.1.4 | ECDH1ME8569_0380 | -
sucrose alpha-glucohydrolase | sucrose + H2O ⇌ beta-D-fructofuranose + alpha-D-glucose | intracellular | 3.2.1.20, 3.2.1.21, 3.2.1.22, 3.2.1.26, 3.2.1.48 | ECDH1ME8569_0388 or ECDH1ME8569_3749 | -
ATP:alpha-D-glucose 6-phosphotransferase | H(+) + alpha-D-glucose 6-phosphate(2-) + ADP ⇌ ATP + alpha-D-glucose | intracellular | 2.7.1.1, 2.7.1.2 | ECDH1ME8569_2327 | -
D-Glucoside glucohydrolase | H2O + D-glucoside ⇌ a primary alcohol + alpha-D-glucose | intracellular | 3.2.1.21 | ECDH1ME8569_2068 | -
beta-D-glucuronoside glucuronosohydrolase | acceptor beta-D-glucuronoside + H2O ⇌ D-glucopyranuronate + a primary alcohol | intracellular | 3.2.1.31 | ECDH1ME8569_1560 | -
maltose glucohydrolase | maltose + H2O ⇌ 2 alpha-D-glucose | intracellular | 3.2.1.20 | ECDH1ME8569_0388 or ECDH1ME8569_3749 or ECDH1ME8569_3295 | -
alpha-D-Glucose 6-phosphate phosphohydrolase | H2O + alpha-D-glucose 6-phosphate(2-) ⇌ phosphate + alpha-D-glucose | intracellular | 3.1.3.9 | ECDH1ME8569_2327 | -
D-Glucose-1-phosphate:D-glucose-1-phosphate 6-phosphotransferase | alpha-D-glucose 1,6-bisphosphate(4-) + alpha-D-glucose ⇌ 2 alpha-D-glucose 1-phosphate(2-) | intracellular | 2.7.1.41 | ECDH1ME8569_0956 | -
UDPglucose:D-glucose-6-phosphate 1-alpha-D-glucosyltransferase | H(+) + UDP + alpha,alpha-trehalose 6-phosphate(2-) ⇌ alpha-D-glucose 6-phosphate(2-) + UDP-D-glucose(2-) | intracellular | 2.4.1.15 | ECDH1ME8569_1840 or MetaCyc_GJMW_1791_MONOMER | -
UDP-glucose:NAD+ 6-oxidoreductase | H2O + UDP-D-glucose(2-) + 2 NAD(+) ⇌ 3 H(+) + 2 NADH(2-) + UDP-alpha-D-glucuronate(3-) | intracellular | 1.1.1.22 | ECDH1ME8569_1964 or MetaCyc_GJMW_1666_MONOMER | -
UDP-glucose:glycogen 4-alpha-D-glucosyltransferase | UDP + Cellulose ⇌ UDP-D-glucose(2-) + Cellulose | intracellular | 2.4.1.12 | ECDH1ME8569_3412 | -
1,4-beta-D-Glucan glucohydrolase | H2O + Cellulose ⇌ beta-D-glucose + Cellulose | intracellular | 3.2.1.21 | ECDH1ME8569_2068 | -
cellobiose glucohydrolase | H2O + cellobiose ⇌ 2 beta-D-glucose | intracellular | 3.2.1.21 | ECDH1ME8569_2068 | -
1,4-(1,3;1,4)-beta-D-Glucan 4-glucanohydrolase | H2O + Cellulose ⇌ cellobiose + Cellulose | intracellular | 3.2.1.4, 3.2.1.91 | ECDH1ME8569_3410 | -
Pectin pectylhydrolase | H2O + a pectin ⇌ methanol + Pectate | intracellular | 3.1.1.11 | ECDH1ME8569_0725 | -
Trehalose-6-phosphate phosphohydrolase | H2O + alpha,alpha-trehalose 6-phosphate(2-) ⇌ alpha,alpha-trehalose + phosphate | intracellular | 3.1.3.12 | ECDH1ME8569_1841 or MetaCyc_GJMW_1790_MONOMER | -
R02780 | 2 H(+) + alpha,alpha-trehalose 6-phosphate(2-) + Protein histidine ⇌ alpha,alpha-trehalose + Protein N(pi)-phospho-L-histidine | intracellular | 2.7.1.69 | ECDH1ME8569_2351 or ECDH1ME8569_4096 | -
Protein-N(pai)-phosphohistidine:sugar N(pai)-phosphotransferase | 2 H(+) + maltose 6'-phosphate(2-) + Protein histidine ⇌ maltose + Protein N(pi)-phospho-L-histidine | intracellular | 2.7.1.69 | ECDH1ME8569_1564 or ECDH1ME8569_2351 | -
D-xylose xylohydrolase | H2O + 1,4-beta-D-Xylan ⇌ D-xylose + 1,4-beta-D-Xylan | intracellular | 3.2.1.37 | ECDH1ME8569_0259 | -

Genes: ECDH1ME8569_3881, MetaCyc_GJMW_4058_MONOMER, ECDH1ME8569_0646, MetaCyc_GJMW_3008_MONOMER, ECDH1ME8569_2327, ECDH1ME8569_1560, ECDH1ME8569_1174, ECDH1ME8569_1979, MetaCyc_GJMW_2460_MONOMER, ECDH1ME8569_1964, MetaCyc_GJMW_1666_MONOMER, ECDH1ME8569_0725, ECDH1ME8569_0380, ECDH1ME8569_2691, ECDH1ME8569_2068, ECDH1ME8569_3568, ECDH1ME8569_4095, ECDH1ME8569_0259, ECDH1ME8569_0388, ECDH1ME8569_3749, ECDH1ME8569_3410, ECDH1ME8569_3412, ECDH1ME8569_1840, MetaCyc_GJMW_1791_MONOMER, ECDH1ME8569_3308, MetaCyc_GJMW_286_MONOMER, ECDH1ME8569_3310, ECDH1ME8569_1841, MetaCyc_GJMW_1790_MONOMER, ECDH1ME8569_1136, ECDH1ME8569_3398, ECDH1ME8569_1259, MetaCyc_GJMW_2376_MONOMER, ECDH1ME8569_1867, ECDH1ME8569_3452, ECDH1ME8569_3295, ECDH1ME8569_3296, ECDH1ME8569_3306, ECDH1ME8569_3307, ECDH1ME8569_1251, ECDH1ME8569_2351, ECDH1ME8569_4096, ECDH1ME8569_1564, ECDH1ME8569_3309, ECDH1ME8569_0956

Subsystem: Starch and sucrose metabolism